iCW773 (notblank/sys-Bio-Cobra): Alternate Carbon Metabolism
Organism: Corynebacterium glutamicum ATCC 13032
53 reactions and 63 genes.
The model file names no subsystems; reactions are grouped by the subsystem or pathway that their identifiers have in BiGG, VMH, KEGG or MetaCyc, so a group may be only a fragment of its pathway.

- N-Acetylneuraminate → N-Acetyl-D-mannosamine + Pyruvate in the cytosol. N-Acetylneuraminate lyase (EC 4.1.3.3), encoded by cg2931. Closed in the default model.
- Adenosine + H2O → Adenine + D-Ribose in the cytosol. adenosine hydrolase (EC 3.2.2.1, 3.2.2.7, 3.2.2.8), encoded by cg0134 or cg0870 or cg1048.
- ATP + D-Ribose → ADP + H+ + alpha-D-Ribose 5-phosphate in the cytosol. ribokinase (EC 2.7.1.15), encoded by cg1546 and cg2554.
- Maltose + Maltotriose → D-Glucose + Maltotetraose in the cytosol. Amylomaltase (maltotriose) (EC 2.4.1.25), encoded by cg2523. Closed in the default model.
- Acetyl-CoA + D-Glucose → acglc-D + CoA in the cytosol. D-glucose O-acetyltransferase (EC 2.3.1.79), encoded by cg0180. Closed in the default model.
- Maltose + Maltotetraose → D-Glucose + Maltopentaose in the cytosol. Amylomaltase (maltotetraose) (EC 2.4.1.25), encoded by cg2523. Closed in the default model.
- Maltose + Maltopentaose → D-Glucose + Maltohexaose in the cytosol. Amylomaltase (maltopentaose) (EC 2.4.1.25), encoded by cg2523. Closed in the default model.
- Maltose + Maltohexaose → D-Glucose + Maltoheptaose in the cytosol. Amylomaltase (maltohexaose) (EC 2.4.1.25), encoded by cg2523. Closed in the default model.
- N-Acetyl-D-mannosamine 6-phosphate → N-Acetyl-D-glucosamine 6-phosphate in the cytosol. N-acetylmannosamine 6-phosphate epimerase (EC 5.1.3.9), encoded by cg2933. Closed in the default model.
- N-Acetyl-D-glucosamine 6-phosphate + H2O → Acetate + D-Glucosamine 6-phosphate in the cytosol. N-acetylglucosamine-6-phosphate deacetylase (EC 3.5.1.25), encoded by cg2929. Closed in the default model.
- D-Glucosamine 6-phosphate + H2O → D-Fructose 6-phosphate + Ammonium in the cytosol. glucosamine-6-phosphate deaminase (EC 3.5.99.6), encoded by cg2928.
- D-Fructose 6-phosphate + H2O → D-Fructose + Phosphate in the cytosol. D-fructose 6-phosphate phosphatase, encoded by cg0045 or cg0046 or cg2120.
- ATP + D-Fructose → ADP + D-Fructose 6-phosphate + H+ in the cytosol. hexokinase (D-fructose:ATP) (EC 2.7.1.1, 2.7.1.4), no gene assigned.
- D-Fructose 6-phosphate + H+ + NADH → D-Mannitol 1-phosphate + NAD+ in the cytosol. mannitol-1-phosphate 5-dehydrogenase (EC 1.1.1.17), encoded by cg0143. Closed in the default model.
- D-Fructose → D-Glucose in the cytosol. xylose isomerase (EC 5.3.1.5), encoded by cg0212.
- L-Arabinose → rbl-L in the cytosol. L-arabinose isomerase (EC 5.3.1.4, 5.3.1.5), encoded by cg1160 or cg3334. Closed in the default model.
- 2,3-dehydroadipyl-CoA + H2O → (3S)-3-Hydroxyadipyl-CoA in the cytosol. 2,3-dehydroadipyl-CoA hydratase (EC 4.2.1.17), encoded by cg1049. Closed in the default model.
- Dihydroxyacetone + Phosphoenolpyruvate → Dihydroxyacetone phosphate + Pyruvate in the cytosol. Dihydroxyacetone phosphotransferase (EC 2.7.1.121), encoded by cg1724. Closed in the default model.
- Dihydroxyacetone phosphate + H+ + NADPH → Glycerol 3-phosphate + NADP+ in the cytosol. glycerol-3-phosphate dehydrogenase (NADP) (EC 1.1.1.94), encoded by cg1492.
- Glycerol 3-phosphate + H2O → Glycerol + Phosphate in the cytosol. glycerol-3-phosphatase (EC 3.1.3.2, 3.1.3.21), encoded by cg1700.
- Glycerol + NAD+ → D-Glyceraldehyde + H+ + NADH in the cytosol. alcohol dehydrogenase (glycerol) (EC 1.1.1.21, 1.1.1.72), encoded by cg0400 or cg1423 or cg2714.
- ATP + Glycerol → ADP + Glycerol 3-phosphate + H+ in the cytosol. glycerol kinase (EC 2.7.1.30), encoded by cg3198.
- 6,7-Dihydropteridine + 3 H+ + NADH → NAD+ + 5,6,7,8-tetrahydropteridine in the cytosol. dihydropteridine reductase (NADH) (EC 1.5.1.34), encoded by cg3141. Closed in the default model.
- 2-Deoxy-D-ribose 5-phosphate → Acetaldehyde + Glyceraldehyde 3-phosphate in the cytosol. deoxyribose-phosphate aldolase (EC 4.1.2.4), encoded by cg0458. Closed in the default model.
- Acetaldehyde + H2O + NAD+ → Acetate + 2 H+ + NADH in the cytosol. aldehyde dehydrogenase (acetaldehyde, NAD) (EC 1.2.1.3, 1.2.1.5), encoded by cg2953.
- H2O + Sucrose 6-phosphate → D-Fructose + D-Glucose 6-phosphate in the cytosol. beta-fructofuranosidase (EC 3.2.1.26), encoded by cg2927 or cg1267. Closed in the default model.
- D-Glucose 6-phosphate → D-Glucose 1-phosphate in the cytosol. phosphoglucomutase (EC 5.4.2.2, 5.4.2.5, 5.4.2.8), encoded by cg2800.
- D-Glucose 6-phosphate + UDPglucose → H+ + alpha,alpha'-Trehalose 6-phosphate + UDP in the cytosol. alpha,alpha-trehalose-phosphate synthase (UDP-forming) (EC 2.4.1.15), encoded by cg2907.
- H2O + alpha,alpha'-Trehalose 6-phosphate → Phosphate + Trehalose in the cytosol. trehalose-phosphatase (EC 3.1.3.12), encoded by cg2909.
- ATP + D-Fructose 1-phosphate → ADP + D-Fructose 1,6-bisphosphate + H+ in the cytosol. fructose-1-phosphate kinase (EC 2.7.1.56), encoded by cg2119. Closed in the default model.
- D-Glucarate → 5-Dehydro-4-deoxy-D-glucarate + H2O in the cytosol. glucarate dehydratase (EC 4.2.1.40), encoded by cg0502. Closed in the default model.
- Dihydroxyacetone + H+ + NADH → Glycerol + NAD+ in the cytosol. (S,S)-2,3-butanediol dehydrogenase (EC 1.1.1.6), encoded by cg2958. Closed in the default model.
- ATP + D-Gluconate → 6-Phospho-D-gluconate + ADP + H+ in the cytosol. gluconokinase (EC 2.7.1.12), encoded by cg2732 or cg3336. Closed in the default model.
- D-Glucuronate → D-Fructuronate in the cytosol. glucuronate isomerase (D-glucuronate) (EC 5.3.1.12), encoded by cg2731. Closed in the default model.
- Hydroxypyruvate → 2-Hydroxy-3-oxopropanoate in the cytosol. hydroxypyruvate isomerase (EC 5.3.1.22), encoded by cg2312 and cg2716. Closed in the default model.
- Acetyl-CoA + Hexanoate (n-C6:0) → Acetate + Hexanoyl-CoA (n-C6:0CoA) in the cytosol. Acetyl-CoA:hexanoate-CoA transferase (EC 2.8.3.8), encoded by cg2840 and cg2592. Closed in the default model.
- L-Lyxose → L-Xylulose in the cytosol. Lyxose isomerase (EC 5.3.1.-), encoded by cg2704. Closed in the default model.
- Acetyl-CoA + Maltose → Acetyl-maltose + CoA in the cytosol. maltose O-acetyltransferase (EC 2.3.1.79), encoded by cg0180. Closed in the default model.
- methylisocitrate → Pyruvate + Succinate in the cytosol. methylisocitrate lyase (EC 4.1.3.30), encoded by cg0760 and cg0797. Closed in the default model.
- Succinyl-CoA → (R)-Methylmalonyl-CoA in the cytosol. Methylmalonyl-CoA mutase (EC 5.4.99.2), encoded by cg1725 and cg1726. Closed in the default model.
- ATP + D-Tagatose 6-phosphate → ADP + H+ + D-Tagatose 1,6-biphosphate in the cytosol. Phosphofructokinase (EC 2.7.1.11, 2.7.1.144, 2.7.1.56), encoded by cg1409. Closed in the default model.
- 2-Phosphoglycolate + H2O → Glycolate + Phosphate in the cytosol. Phosphoglycolate phosphatase (EC 3.1.3.18), encoded by cg2458 or cg1653. Closed in the default model.
- D-Mannose 1-phosphate → D-Mannose 6-phosphate in the cytosol. phosphomannomutase (EC 5.4.2.8), encoded by cg0788 or cg0854. Closed in the default model.
- D-Mannose 6-phosphate → D-Fructose 6-phosphate in the cytosol. mannose-6-phosphate isomerase (EC 5.3.1.8), encoded by cg0856. Closed in the default model.
- H2O + UDP-N-acetyl-D-glucosamine → N-Acetyl-D-glucosamine 1-phosphate + 2 H+ + UMP in the cytosol. UDP-N-acetyl-D-glucosamine pyrophosphohydrolase (EC 3.6.1.45), no gene assigned.
- UDPglucose → UDPgalactose in the cytosol. UDPglucose 4-epimerase (EC 5.1.3.2), encoded by cg2104.
- H2O + UDPgalactose → alpha-D-Galactose 1-phosphate + 2 H+ + UMP in the cytosol. UDPgalactose pyrophosphohydrolase (EC 3.6.1.45), no gene assigned.
- H2O + UDPglucose → D-Glucose 1-phosphate + 2 H+ + UMP in the cytosol. UDPglucose pyrophosphohydrolase (EC 3.6.1.45, 3.6.1.8, 3.6.1.9), encoded by cg0334 or cg3232.
- H2O + UDP-D-glucuronate → D-Glucuronate 1-phosphate + 2 H+ + UMP in the cytosol. UDP-D-glucuronate pyrophosphohydrolase, no gene assigned.
- D-Xylose → D-Xylulose in the cytosol. xylose isomerase (EC 5.3.1.5), encoded by cg0212. Closed in the default model.
- ATP + D-Xylulose → ADP + H+ + D-Xylulose 5-phosphate in the cytosol. xylulokinase (EC 2.7.1.17), encoded by cg0147. Closed in the default model.
- ATP + D-Galactose → ADP + alpha-D-Galactose 1-phosphate + H+ in the cytosol. galactokinase (EC 2.7.1.6), encoded by cg2452. Closed in the default model.
- 2-Methylcitrate → cis-2-Methylaconitate + H2O in the cytosol. 2-methylcitrate dehydratase (EC 4.2.1.79), encoded by cg0759 or cg0796 or cg2796. Closed in the default model.